JB_bin_2_pep (JianfengLiu1/Biohydrogen_GEMs_iMeta): genome-scale metabolic model of an organism or community that the file does not name
File JB_bin_2_pep.xml in the GitHub repository JianfengLiu1/Biohydrogen_GEMs_iMeta.

The model has 1023 reactions, 742 metabolites and 365 genes. Metabolites by compartment: cytosol 537, extracellular space 143, periplasm 62.
The model file names no subsystems; reactions are grouped by the subsystem or pathway that their identifiers have in BiGG, VMH, KEGG or MetaCyc, so a group may be only a fragment of its pathway.

Subsystems (reactions, genes):
- Reactions with no subsystem: 147, 4
- Transport: 80, 42
- Alternate Carbon Metabolism: 67, 52
- Nucleotide Salvage Pathway: 63, 28
- Cofactor and Prosthetic Group Biosynthesis: 47, 31
- Transport, Inner Membrane: 38, 23
- Amino Acid Metabolism: 36, 6
- Cell Envelope Biosynthesis: 33, 14
- Transport, extracellular: 25, 14
- Glycerophospholipid metabolism: 25, 5
- Purine and Pyrimidine Biosynthesis: 24, 20
- Transport, Outer Membrane Porin: 22, 0
- Methionine Metabolism: 20, 10
- Glycolysis / Gluconeogenesis: 20, 21
- Valine, leucine, and isoleucine metabolism: 16, 15
- Pyrimidine metabolism: 16, 3
- Murein Recycling: 15, 2
- Arginine and proline metabolism: 14, 13
- Pyruvate metabolism: 12, 11
- Tyrosine, Tryptophan, and Phenylalanine Metabolism: 12, 11
- Pentose phosphate pathway: 12, 15
- Nucleotide Metabolism: 11, 4
- ATP-driven transport: 11, 10
- Threonine and Lysine Metabolism: 11, 9
- Folate Metabolism: 10, 11
- Inorganic Ion Transport and Metabolism: 10, 7
- Histidine metabolism: 9, 8
- Fructose and mannose metabolism: 8, 4
- Membrane Lipid Metabolism: 8, 1
- Citric Acid Cycle: 8, 7
- Transport, Outer Membrane: 8, 0
- Glycine and Serine Metabolism: 8, 6
- Metabolite Repair: 8, 1
- Fatty Acid Metabolism: 7, 0
- Cofactor and Prosthetic Group Metabolism: 7, 4
- Amino acids and related molecules: 6, 3
- Exchange and demand reactions: 6, 0
- Oxidative Phosphorylation: 6, 4
- Carbohydrate Metabolism: 5, 4
- Lipid Metabolism: 5, 2
- Murein Biosynthesis: 5, 4
- Starch and sucrose metabolism: 4, 5
- Alanine and Aspartate Metabolism: 4, 6
- Purine metabolism: 4, 2
- Galactose metabolism: 4, 4
- Terpenoid backbone biosynthesis: 4, 2
- Secondary transporters: 3, 2
- Cysteine Metabolism: 3, 5
- Folate biosynthesis: 3, 2
- Fatty acid activation: 3, 2
- Glycine, serine and threonine metabolism: 3, 5
- Anaplerotic Reactions: 3, 2
- Alanine, aspartate and glutamate metabolism: 2, 0
- Stickland Reaction: 2, 3
- Butanoate metabolism: 2, 1
- Nitrogen metabolism: 2, 2
- Ubiquinone and other terpenoid-quinone biosynthesis: 2, 0
- Nicotinate and nicotinamide metabolism: 2, 1
- Aromatic Compound degradation: 2, 0
- Transport of unknown mechanism: 2, 0
- PEP-dependent transporter: 2, 0
- Alternate Carbon and Nitrogen source, Amines and Polyamines Metabolism: 2, 2
- Polyprenyl Metabolism: 2, 1
- Fatty Acid Degradation: 2, 2
- One carbon pool by folate: 2, 2
- Oxidoreduction of electron transfer metabolites: 2, 4
- Glucan Metabolism: 2, 2
- Glutamate metabolism: 2, 5
- Carbohydrates and related molecules: 2, 3
- Amino acid metabolism: Valine, Leucine and Isoleucine biosynthesis: 2, 1
- Biomass and maintenance functions: 2, 2
- Valine, leucine and isoleucine degradation: 2, 1
- Vitamin B6 metabolism: 2, 0
- TCA cycle: 2, 2
- Thiamine metabolism: 2, 1
- Cell Wall/Membrane/Envelope Metabolism: 2, 1
- Xylan Metabolism: 2, 2
- Pantothenate and CoA biosynthesis: 1, 0
- Propanoate metabolism: 1, 1
- Alternate Carbon, Butanediol Metabolism: 1, 1
- Pyruvate Met: 1, 0
- Nucleotides: 1, 0
- Coenzymes and prosthetic groups: 1, 1
- IMP Biosynthesis: 1, 1
- Cellulose Metabolism: 1, 1
- Lysine biosynthesis: 1, 1
- Pyrimidine Biosynthesis: 1, 0
- Inositol Metabolism: 1, 1
- Beta oxidation of unsaturated fatty acids: 1, 0
- Iron uptake and metabolism: 1, 0
- Cholesterol metabolism: 1, 1
- Energy Production and Conversion: 1, 1
- Glyoxylate Metabolism: 1, 1
- Hydrogen production: 1, 0
- Glyoxylate and dicarboxylate metabolism: 1, 1
- Teichoic acid biosynthesis: 1, 0
- Energy Metabolism: 1, 1
- Citrate cycle (TCA cycle): 1, 1
- Central Metabolism: 1, 0
- Laminarine Metabolism: 1, 2
- Cofactor and Prosthetic Group Biosynthesis, Terpenoid backbone biosynthesis: 1, 1
- Methylglyoxal Metabolism: 1, 1
- NAD Metabolism: 1, 1
- Other: 1, 0
- Gluconeogenesis: 1, 0
- Nucleotides and nucleic acids: 1, 1
- ROS Detoxification: 1, 1
- Sulfur Cysteine and methionine metabolism: 1, 0
- Tryptophan metabolism: 1, 1
- Amino sugar and nucleotide sugar metabolism: 1, 1
- Channel-type facilitator: 1, 3

Biomass reaction Biomass reaction: 0.000223 10-Formyltetrahydrofolate + 0.513689 L-Alanine + 0.000223 S-Adenosyl-L-methionine + 0.295792 L-Arginine + 0.241055 L-Asparagine + 0.241055 L-Aspartate + 54.1248 ATP + 0.005205 Calcium + 0.005205 Chloride + 0.000576 Coenzyme A + 0.0001 Co2+ + 0.133508 CTP + 0.000709 Copper + 0.09158 L-Cysteine + 0.026166 DATP + 0.027017 DCTP + 0.027017 DGTP + 0.026166 DTTP + 0.000223 Flavin adenine dinucleotide oxidized + 0.006715 Fe2+ + 0.007808 Iron (Fe3+) + 0.26316 L-Glutamine + 0.26316 L-Glutamate + 0.612638 Glycine + 0.215096 GTP + 48.6015 H2O + 0.094738 L-Histidine + 0.290529 L-Isoleucine + 0.195193 Potassium + 0.450531 L-Leucine + 0.343161 L-Lysine + 0.153686 L-Methionine + 0.008675 Magnesium + 0.000223 5,10-Methylenetetrahydrofolate + 0.000691 Manganese + 0.0001 Menaquinol 8 + 0.001831 Nicotinamide adenine dinucleotide + 0.000447 Nicotinamide adenine dinucleotide phosphate + 0.185265 L-Phenylalanine + 0.221055 L-Proline + 0.000223 Pyridoxal 5'-phosphate + 0.000223 Riboflavin C17H20N4O6 + 0.215792 L-Serine + 0.004338 Sulfate + 0.000223 5,6,7,8-Tetrahydrofolate + 0.000223 Thiamine diphosphate + 0.253687 L-Threonine + 0.056843 L-Tryptophan + 0.137896 L-Tyrosine + 0.1 Undecaprenyl-diphospho-N-acetylmuramoyl-(N-acetylglucosamine)-L-ala-D-glu-meso-2,6-diaminopimeloyl-D-ala-D-ala + 0.144104 UTP + 0.423162 L-Valine + 0.000341 Zinc => 53.95 ADP + 53.95 H+ + 53.9457 Phosphate + 0.773903 Diphosphate